One subsystem of Escherichia coli str. K-12 substr. MG1655 merged with RP_model_1_1 (brsynth/rptools), a genome-scale metabolic model of Escherichia coli K-12: 4 reactions and 5 genes.
The model file names no subsystems; reactions are grouped by the subsystem or pathway that their identifiers have in BiGG, VMH, KEGG or MetaCyc, so a group may be only a fragment of its pathway.

- D-ribulose 5-phosphate <-> D-xylulose 5-phosphate in the cytoplasm. R243773E7 (EC 5.1.3.1), encoded by RPE_ECOLI or SGCE_ECOLI. Rhea 13677, 13678; KEGG R01529; MetaNetX MNXR104083.
- 3-phospho-D-glycerate + ATP <-> 3-phospho-D-glyceroyl phosphate + ADP in the cytoplasm. RFDE90BF1 (EC 2.7.2.3), encoded by PGK_ECOLI. Rhea 14801, 14802; KEGG R01512; MetaNetX MNXR102538.
- H(+) + NADH + 3-phospho-D-glyceroyl phosphate <-> D-glyceraldehyde 3-phosphate + NAD(+) + phosphate in the cytoplasm. R95BAE1CE (EC 1.2.1.12, 1.2.1.59), encoded by G3P1_ECOLI. Rhea 10300, 10301; KEGG R01061; MetaNetX MNXR100040.
- D-glyceraldehyde 3-phosphate <-> dihydroxyacetone phosphate in the cytoplasm. R9FED80B1 (EC 5.3.1.1), encoded by TPIS_ECOLI. Rhea 18585, 18586; KEGG R01015; MetaNetX MNXR104918.

Genes: RPE_ECOLI, SGCE_ECOLI, G3P1_ECOLI, TPIS_ECOLI, PGK_ECOLI

Subsystem: metacyc:formaldehyde assimilation III (dihydroxyacetone cycle)